Estrogen metabolism in Homo sapiens
Subsystem of blankName (saracardoso/Metabolic_Models), a genome-scale metabolic model of Homo sapiens. It holds 62 reactions and 71 genes.

- 2 H+ + O2 + testosterone => 19-hydroxytestosterone + H2O in the cytosol. MAR02029 (EC 1.14.14.1), encoded by CYP3A43 or CYP2D6 or CYP3A5 or CYP2C18 or CYP2E1 or CYP2J2 or CYP19A1 or CYP1B1 or CYP2C9 or CYP2C8 or CYP1A1 or CYP1A2 or CYP4B1 or CYP2U1 or CYP3A4 or CYP3A7 or CYP2C19 or CYP2S1 or CYP4F11 or CYP4Z1 or CYP4F12 or CYP4X1 or CYP4F8 or CYP2B6 or CYP2F1 or CYP2A13 or CYP2A7 or CYP2A6 or CYP3A7-CYP3A51P. Closed in the default model.
- 19-hydroxytestosterone + 2 H+ + O2 => 19-oxo-testosterone + 2 H2O in the cytosol. MAR02030 (EC 1.14.14.1), encoded by CYP3A43 or CYP2D6 or CYP3A5 or CYP2C18 or CYP2E1 or CYP2J2 or CYP19A1 or CYP1B1 or CYP2C9 or CYP2C8 or CYP1A1 or CYP1A2 or CYP4B1 or CYP2U1 or CYP3A4 or CYP3A7 or CYP2C19 or CYP2S1 or CYP4F11 or CYP4Z1 or CYP4F12 or CYP4X1 or CYP4F8 or CYP2B6 or CYP2F1 or CYP2A13 or CYP2A7 or CYP2A6 or CYP3A7-CYP3A51P. Closed in the default model.
- 19-oxo-testosterone + NADPH + O2 => estradiol-17beta + formate + H2O + NADP+ in the cytosol. MAR02031 (EC 1.14.14.1), encoded by CYP3A43 or CYP2D6 or CYP3A5 or CYP2C18 or CYP2E1 or CYP2J2 or CYP19A1 or CYP1B1 or CYP2C9 or CYP2C8 or CYP1A1 or CYP1A2 or CYP4B1 or CYP2U1 or CYP3A4 or CYP3A7 or CYP2C19 or CYP2S1 or CYP4F11 or CYP4Z1 or CYP4F12 or CYP4X1 or CYP4F8 or CYP2B6 or CYP2F1 or CYP2A13 or CYP2A7 or CYP2A6 or CYP3A7-CYP3A51P. MetaNetX MNXR135211. Closed in the default model.
- estradiol-17beta + H+ + NADPH + O2 => 2-hydroxyestradiol-17beta + H2O + NADP+ in the cytosol. MAR02042 (EC 1.14.14.1), encoded by CYP3A43 or CYP2D6 or CYP3A5 or CYP2C18 or CYP2E1 or CYP2J2 or CYP19A1 or CYP1B1 or CYP2C9 or CYP2C8 or CYP1A1 or CYP1A2 or CYP4B1 or CYP2U1 or CYP3A4 or CYP3A7 or CYP2C19 or CYP2S1 or CYP4F11 or CYP4Z1 or CYP4F12 or CYP4X1 or CYP4F8 or CYP2B6 or CYP2F1 or CYP2A13 or CYP2A7 or CYP2A6. PMID 9380738. KEGG R03090; MetaNetX MNXR103767.
- 2-hydroxy-3-methoxy-17beta-estradiol + H+ + SAH <=> 2-hydroxyestradiol-17beta + SAM in the cytosol. MAR02044 (EC 2.1.1.6), encoded by COMT or LRRC51 or TOMT. PMID 9380738, 11559542, 9380738, 11559542, 11559542, 9380738, 9380738, 11559542. KEGG R04764; MetaNetX MNXR103524.
- 2-hydroxyestradiol-17beta + SAM <=> 2-methoxyestradiol-17beta + H+ + SAH in the cytosol. MAR02045 (EC 2.1.1.6), encoded by COMT or LRRC51 or TOMT. PMID 11559542. KEGG R04764; MetaNetX MNXR103664.
- 17beta-estradiol-2,3-semiquinone + 2 H2O <=> 2-hydroxyestradiol-17beta + H+ + H2O2 in the cytosol. MAR02099 (EC 1.11.1.7, 1.11.1.8, 1.11.2.2), encoded by MPO or TPO or PRDX6 or EPX or LPO.
- estradiol-17beta + H+ + NADPH + O2 => 4-hydroxy-17beta-estradiol + H2O + NADP+ in the cytosol. MAR02046 (EC 1.14.13.67), encoded by CYP3A4. PMID 1449532, 9380738, 9380738, 1449532, 1449532, 9380738, 9380738, 1449532. MetaNetX MNXR102261.
- 4-hydroxy-17beta-estradiol + SAM <=> 4-methoxy-17beta-estradiol + H+ + SAH in the cytosol. MAR02048 (EC 2.1.1.6), encoded by COMT or LRRC51 or TOMT. PMID 9380738, 11559542, 11559542, 11559542, 11559542, 9380738, 9380738, 9380738. MetaNetX MNXR103525.
- 17beta-estradiol-3,4-semiquinone + 2 H2O <=> 4-hydroxy-17beta-estradiol + H2O2 in the cytosol. MAR02088 (EC 1.11.1.7, 1.11.1.8, 1.11.2.2), encoded by MPO or TPO or PRDX6 or EPX or LPO.
- 4-androstene-3,17-dione + 2 H+ + O2 => 19-hydroxyandrostenedione + H2O in the cytosol. MAR02032 (EC 1.14.14.1), encoded by CYP3A43 or CYP2D6 or CYP3A5 or CYP2C18 or CYP2E1 or CYP2J2 or CYP19A1 or CYP1B1 or CYP2C9 or CYP2C8 or CYP1A1 or CYP1A2 or CYP4B1 or CYP2U1 or CYP3A4 or CYP3A7 or CYP2C19 or CYP2S1 or CYP4F11 or CYP4Z1 or CYP4F12 or CYP4X1 or CYP4F8 or CYP2B6 or CYP2F1 or CYP2A13 or CYP2A7 or CYP2A6 or CYP3A7-CYP3A51P. KEGG R04759.
- 19-hydroxyandrostenedione + 2 H+ + O2 => 19-oxoandrostenedione + 2 H2O in the cytosol. MAR02033 (EC 1.14.14.1), encoded by CYP3A43 or CYP2D6 or CYP3A5 or CYP2C18 or CYP2E1 or CYP2J2 or CYP19A1 or CYP1B1 or CYP2C9 or CYP2C8 or CYP1A1 or CYP1A2 or CYP4B1 or CYP2U1 or CYP3A4 or CYP3A7 or CYP2C19 or CYP2S1 or CYP4F11 or CYP4Z1 or CYP4F12 or CYP4X1 or CYP4F8 or CYP2B6 or CYP2F1 or CYP2A13 or CYP2A7 or CYP2A6 or CYP3A7-CYP3A51P.
- 19-oxoandrostenedione + NADPH + O2 => estrone + formate + H2O + NADP+ in the cytosol. MAR02034 (EC 1.14.14.1), encoded by CYP3A43 or CYP2D6 or CYP3A5 or CYP2C18 or CYP2E1 or CYP2J2 or CYP19A1 or CYP1B1 or CYP2C9 or CYP2C8 or CYP1A1 or CYP1A2 or CYP4B1 or CYP2U1 or CYP3A4 or CYP3A7 or CYP2C19 or CYP2S1 or CYP4F11 or CYP4Z1 or CYP4F12 or CYP4X1 or CYP4F8 or CYP2B6 or CYP2F1 or CYP2A13 or CYP2A7 or CYP2A6 or CYP3A7-CYP3A51P. KEGG R02351; MetaNetX MNXR134312.
- estrone + H+ + NADPH => estradiol-17beta + NADP+ in the cytosol. MAR02036 (EC 1.1.1.62), encoded by HSD17B6 or HSD17B2 or HSD17B1 or HSD17B7 or HSD17B12 or HSD17B11 or HSD17B8. PMID 19027824. KEGG R02353; MetaNetX MNXR100715. Closed in the default model.
- estrone + PAPS => estrone 3-sulfate + H+ + PAP in the cytosol. MAR02037 (EC 2.8.2.4), encoded by SULT1E1 or SULT1A1 or SULT1A3. KEGG R02350; MetaNetX MNXR107457. Closed in the default model.
- estrone 3-sulfate + H2O => estrone + H+ + sulfate in the cytosol. MAR02038 (EC 3.1.6.1, 3.1.6.2), encoded by ARSD or STS or ARSL. Rhea 31056, 31055; KEGG R03980; MetaNetX MNXR108566. Closed in the default model.
- estrone + H+ + NADPH + O2 => 4-hydroxyestrone + H2O + NADP+ in the cytosol. MAR02049 (EC 1.14.13.67), encoded by CYP3A4. PMID 9380738, 1449532, 9380738, 9380738, 9380738, 1449532, 1449532, 1449532. MetaNetX MNXR103522.
- 4-hydroxyestrone + SAM <=> 4-methoxyestrone + H+ + SAH in the cytosol. MAR02052 (EC 2.1.1.6), encoded by COMT or LRRC51 or TOMT. PMID 9380738, 11559542, 11559542, 11559542, 9380738, 11559542, 9380738, 9380738. MetaNetX MNXR103526.
- 4-hydroxyestrone + H+ + H2O2 <=> estrone-3,4-semiquinone + 2 H2O in the cytosol. MAR02076 (EC 1.11.1.7, 1.11.1.8, 1.11.2.2), encoded by MPO or TPO or PRDX6 or EPX or LPO.
- estrone-3,4-semiquinone + O2 => estrone-3,4-quinone + H+ + O2- in the cytosol. MAR02079, no gene assigned. PMID 9380738, 9380738, 9380738. MetaNetX MNXR103533.
- 4-hydroxyestrone-2-S-glutathione <=> estrone-3,4-quinone + GSH in the cytosol. MAR02083 (EC 2.5.1.18), encoded by MGST1 or GSTO2 or GSTP1 or MGST2 or GSTT2 or GSTZ1 or GSTT2B or GSTM1 or GSTM5 or GSTM3 or MGST3 or GSTO1 or HPGDS or GSTM4 or GSTA4 or GSTA3 or GSTA5 or GSTK1 or GSTM2 or GSTA1 or GSTA2. PMID 9380738, 12119004, 12119004, 12119004, 9380738, 12119004, 9380738, 9380738. MetaNetX MNXR103550.
- 2-hydroxyestrone-1-S-glutathione <=> estrone-2,3-quinone + GSH in the cytosol. MAR02068 (EC 2.5.1.18), encoded by MGST1 or GSTO2 or GSTP1 or MGST2 or GSTT2 or GSTZ1 or GSTT2B or GSTM1 or GSTM5 or GSTM3 or MGST3 or GSTO1 or HPGDS or GSTM4 or GSTA4 or GSTA3 or GSTA5 or GSTK1 or GSTM2 or GSTA1 or GSTA2. PMID 9380738, 12119004, 12119004, 12119004, 12119004, 9380738, 9380738, 9380738. MetaNetX MNXR103548.
- 2-hydroxyestrone-4-S-glutathione <=> estrone-2,3-quinone + GSH in the cytosol. MAR02072 (EC 2.5.1.18), encoded by MGST1 or GSTO2 or GSTP1 or MGST2 or GSTT2 or GSTZ1 or GSTT2B or GSTM1 or GSTM5 or GSTM3 or MGST3 or GSTO1 or HPGDS or GSTM4 or GSTA4 or GSTA3 or GSTA5 or GSTK1 or GSTM2 or GSTA1 or GSTA2. PMID 9380738. MetaNetX MNXR103651.
- 17beta-estradiol-3,4-quinone + GSH <=> 4-hydroxy-17beta-estradiol-2-S-glutathione in the cytosol. MAR02095 (EC 2.5.1.18), encoded by MGST1 or GSTO2 or GSTP1 or MGST2 or GSTT2 or GSTZ1 or GSTT2B or GSTM1 or GSTM5 or GSTM3 or MGST3 or GSTO1 or HPGDS or GSTM4 or GSTA4 or GSTA3 or GSTA5 or GSTK1 or GSTM2 or GSTA1 or GSTA2. PMID 12119004, 9380738, 9380738, 12119004, 9380738, 12119004, 9380738, 12119004. MetaNetX MNXR103549.
- 17beta-estradiol-2,3-quinone + GSH <=> 2-hydroxy-17beta-estradiol-4-S-glutathione in the cytosol. MAR02106 (EC 2.5.1.18), encoded by MGST1 or GSTO2 or GSTP1 or MGST2 or GSTT2 or GSTZ1 or GSTT2B or GSTM1 or GSTM5 or GSTM3 or MGST3 or GSTO1 or HPGDS or GSTM4 or GSTA4 or GSTA3 or GSTA5 or GSTK1 or GSTM2 or GSTA1 or GSTA2. PMID 9705753. MetaNetX MNXR103529.
- 17beta-estradiol-2,3-quinone + GSH <=> 2-hydroxy-17beta-estradiol-1-S-glutathione in the cytosol. MAR02110 (EC 2.5.1.18), encoded by MGST1 or GSTO2 or GSTP1 or MGST2 or GSTT2 or GSTZ1 or GSTT2B or GSTM1 or GSTM5 or GSTM3 or MGST3 or GSTO1 or HPGDS or GSTM4 or GSTA4 or GSTA3 or GSTA5 or GSTK1 or GSTM2 or GSTA1 or GSTA2. PMID 9380738. MetaNetX MNXR103650.
- estrone + H+ + NADPH + O2 => 16alpha-hydroxyestrone + H2O + NADP+ in the cytosol. MAR02053 (EC 1.14.14.1), encoded by CYP3A43 or CYP2D6 or CYP3A5 or CYP2C18 or CYP2E1 or CYP2J2 or CYP19A1 or CYP1B1 or CYP2C9 or CYP2C8 or CYP1A1 or CYP1A2 or CYP4B1 or CYP2U1 or CYP3A4 or CYP3A7 or CYP2C19 or CYP2S1 or CYP4F11 or CYP4Z1 or CYP4F12 or CYP4X1 or CYP4F8 or CYP2B6 or CYP2F1 or CYP2A13 or CYP2A7 or CYP2A6. PMID 12038704, 10337002. KEGG R02356; MetaNetX MNXR103638.
- estrone + H+ + NADPH + O2 => 2-hydroxyestrone + H2O + NADP+ in the cytosol. MAR02055 (EC 1.14.13.67), encoded by CYP3A4. PMID 9380738, 1449532, 9380738, 1449532, 9380738, 1449532, 9380738, 1449532. KEGG R02355; MetaNetX MNXR103523.
- 2-hydroxyestrone + SAM <=> 2-methoxyestrone + H+ + SAH in the cytosol. MAR02058 (EC 2.1.1.6), encoded by COMT or LRRC51 or TOMT. PMID 11559542, 9380738, 11559542, 9380738, 9380738, 11559542, 11559542, 9380738. KEGG R04762; MetaNetX MNXR103527.
- 2-hydroxy-3-methoxyestrone + H+ + SAH <=> 2-hydroxyestrone + SAM in the cytosol. MAR02060 (EC 2.1.1.6), encoded by COMT or LRRC51 or TOMT. PMID 9380738, 9380738, 11559542, 11559542, 9380738, 9380738, 11559542, 11559542. MetaNetX MNXR103528.
- 2-hydroxyestrone + H+ + H2O2 <=> estrone-2,3-semiquinone + 2 H2O in the cytosol. MAR02061 (EC 1.11.1.7, 1.11.1.8, 1.11.2.2), encoded by MPO or TPO or PRDX6 or EPX or LPO.
- estrone-2,3-semiquinone + O2 => estrone-2,3-quinone + H+ + O2- in the cytosol. MAR02064, no gene assigned. PMID 9380738, 9380738, 9380738. MetaNetX MNXR103532.
- estradiol-17beta + H+ + NADPH + O2 => 2-hydroxyestradiol-17beta + H2O + NADP+ in the endoplasmic reticulum. MAR02043 (EC 1.14.14.1), encoded by CYP3A43 or CYP2D6 or CYP3A5 or CYP2C18 or CYP2E1 or CYP2J2 or CYP19A1 or CYP1B1 or CYP2C9 or CYP2C8 or CYP1A1 or CYP1A2 or CYP4B1 or CYP2U1 or CYP3A4 or CYP3A7 or CYP2C19 or CYP2S1 or CYP4F11 or CYP4Z1 or CYP4F12 or CYP4X1 or CYP4F8 or CYP2B6 or CYP2F1 or CYP2A13 or CYP2A7 or CYP2A6. PMID 9380738. KEGG R03090; MetaNetX MNXR103767.
- estradiol-17beta + H+ + NADPH + O2 => 4-hydroxy-17beta-estradiol + H2O + NADP+ in the endoplasmic reticulum. MAR02047 (EC 1.14.13.67), encoded by CYP3A4. PMID 1449532, 9380738, 9380738, 1449532, 1449532, 9380738, 9380738, 1449532. Closed in the default model.
- estrone + H+ + NADPH + O2 => 4-hydroxyestrone + H2O + NADP+ in the endoplasmic reticulum. MAR02051 (EC 1.14.13.67), encoded by CYP3A4. PMID 9380738, 1449532, 9380738, 9380738, 9380738, 1449532, 1449532, 1449532. MetaNetX MNXR103522.
- 4-hydroxyestrone + H+ + H2O2 <=> estrone-3,4-semiquinone + 2 H2O in the endoplasmic reticulum. MAR02078 (EC 1.11.1.7, 1.11.1.8, 1.11.2.2), encoded by MPO or TPO or PRDX6 or EPX or LPO.
- estrone + H+ + NADPH + O2 => 16alpha-hydroxyestrone + H2O + NADP+ in the endoplasmic reticulum. MAR02054 (EC 1.14.14.1), encoded by CYP3A43 or CYP2D6 or CYP3A5 or CYP2C18 or CYP2E1 or CYP2J2 or CYP19A1 or CYP1B1 or CYP2C9 or CYP2C8 or CYP1A1 or CYP1A2 or CYP4B1 or CYP2U1 or CYP3A4 or CYP3A7 or CYP2C19 or CYP2S1 or CYP4F11 or CYP4Z1 or CYP4F12 or CYP4X1 or CYP4F8 or CYP2B6 or CYP2F1 or CYP2A13 or CYP2A7 or CYP2A6. PMID 12038704, 10337002. KEGG R02356; MetaNetX MNXR103638.
- estrone + H+ + NADPH + O2 => 2-hydroxyestrone + H2O + NADP+ in the endoplasmic reticulum. MAR02057 (EC 1.14.13.67), encoded by CYP3A4. PMID 9380738, 1449532, 9380738, 1449532, 9380738, 1449532, 9380738, 1449532. KEGG R02355; MetaNetX MNXR103523.
- 2-hydroxyestrone + SAM <=> 2-methoxyestrone + H+ + SAH in the endoplasmic reticulum. MAR02059 (EC 2.1.1.6), encoded by COMT or LRRC51 or TOMT. PMID 11559542, 9380738, 11559542, 9380738, 9380738, 11559542, 11559542, 9380738. KEGG R04762; MetaNetX MNXR103527.
- 2-hydroxyestrone + H+ + H2O2 <=> estrone-2,3-semiquinone + 2 H2O in the endoplasmic reticulum. MAR02063 (EC 1.11.1.7, 1.11.1.8, 1.11.2.2), encoded by MPO or TPO or PRDX6 or EPX or LPO.
- 2-hydroxyestrone-1-S-glutathione <=> estrone-2,3-quinone + GSH in the mitochondria. MAR02069 (EC 2.5.1.18), encoded by MGST1 or GSTO2 or GSTP1 or MGST2 or GSTT2 or GSTZ1 or GSTT2B or GSTM1 or GSTM5 or GSTM3 or MGST3 or GSTO1 or HPGDS or GSTM4 or GSTA4 or GSTA3 or GSTA5 or GSTK1 or GSTM2 or GSTA1 or GSTA2. PMID 9380738, 12119004, 12119004, 12119004, 12119004, 9380738, 9380738, 9380738. MetaNetX MNXR103548.
- 2-hydroxyestrone-4-S-glutathione <=> estrone-2,3-quinone + GSH in the mitochondria. MAR02073 (EC 2.5.1.18), encoded by MGST1 or GSTO2 or GSTP1 or MGST2 or GSTT2 or GSTZ1 or GSTT2B or GSTM1 or GSTM5 or GSTM3 or MGST3 or GSTO1 or HPGDS or GSTM4 or GSTA4 or GSTA3 or GSTA5 or GSTK1 or GSTM2 or GSTA1 or GSTA2. PMID 9380738. MetaNetX MNXR103651.
- 4-hydroxyestrone-2-S-glutathione <=> estrone-3,4-quinone + GSH in the mitochondria. MAR02084 (EC 2.5.1.18), encoded by MGST1 or GSTO2 or GSTP1 or MGST2 or GSTT2 or GSTZ1 or GSTT2B or GSTM1 or GSTM5 or GSTM3 or MGST3 or GSTO1 or HPGDS or GSTM4 or GSTA4 or GSTA3 or GSTA5 or GSTK1 or GSTM2 or GSTA1 or GSTA2. PMID 9380738, 12119004, 12119004, 12119004, 9380738, 12119004, 9380738, 9380738. MetaNetX MNXR103550.
- 17beta-estradiol-3,4-quinone + GSH <=> 4-hydroxy-17beta-estradiol-2-S-glutathione in the mitochondria. MAR02096 (EC 2.5.1.18), encoded by MGST1 or GSTO2 or GSTP1 or MGST2 or GSTT2 or GSTZ1 or GSTT2B or GSTM1 or GSTM5 or GSTM3 or MGST3 or GSTO1 or HPGDS or GSTM4 or GSTA4 or GSTA3 or GSTA5 or GSTK1 or GSTM2 or GSTA1 or GSTA2. PMID 12119004, 9380738, 9380738, 12119004, 9380738, 12119004, 9380738, 12119004. MetaNetX MNXR103549.
- 17beta-estradiol-2,3-quinone + GSH <=> 2-hydroxy-17beta-estradiol-4-S-glutathione in the mitochondria. MAR02107 (EC 2.5.1.18), encoded by MGST1 or GSTO2 or GSTP1 or MGST2 or GSTT2 or GSTZ1 or GSTT2B or GSTM1 or GSTM5 or GSTM3 or MGST3 or GSTO1 or HPGDS or GSTM4 or GSTA4 or GSTA3 or GSTA5 or GSTK1 or GSTM2 or GSTA1 or GSTA2. PMID 9705753. MetaNetX MNXR103529.
- 17beta-estradiol-2,3-quinone + GSH <=> 2-hydroxy-17beta-estradiol-1-S-glutathione in the mitochondria. MAR02111 (EC 2.5.1.18), encoded by MGST1 or GSTO2 or GSTP1 or MGST2 or GSTT2 or GSTZ1 or GSTT2B or GSTM1 or GSTM5 or GSTM3 or MGST3 or GSTO1 or HPGDS or GSTM4 or GSTA4 or GSTA3 or GSTA5 or GSTK1 or GSTM2 or GSTA1 or GSTA2. PMID 9380738. MetaNetX MNXR103650.
- 2-hydroxyestrone-1-S-glutathione <=> estrone-2,3-quinone + GSH in the endoplasmic reticulum. MAR02070 (EC 2.5.1.18), encoded by MGST1 or GSTO2 or GSTP1 or MGST2 or GSTT2 or GSTZ1 or GSTT2B or GSTM1 or GSTM5 or GSTM3 or MGST3 or GSTO1 or HPGDS or GSTM4 or GSTA4 or GSTA3 or GSTA5 or GSTK1 or GSTM2 or GSTA1 or GSTA2. PMID 9380738, 12119004, 12119004, 12119004, 12119004, 9380738, 9380738, 9380738. MetaNetX MNXR103548.
- 2-hydroxyestrone-4-S-glutathione <=> estrone-2,3-quinone + GSH in the endoplasmic reticulum. MAR02074 (EC 2.5.1.18), encoded by MGST1 or GSTO2 or GSTP1 or MGST2 or GSTT2 or GSTZ1 or GSTT2B or GSTM1 or GSTM5 or GSTM3 or MGST3 or GSTO1 or HPGDS or GSTM4 or GSTA4 or GSTA3 or GSTA5 or GSTK1 or GSTM2 or GSTA1 or GSTA2. PMID 9380738. MetaNetX MNXR103651.
- 4-hydroxyestrone-2-S-glutathione <=> estrone-3,4-quinone + GSH in the endoplasmic reticulum. MAR02085 (EC 2.5.1.18), encoded by MGST1 or GSTO2 or GSTP1 or MGST2 or GSTT2 or GSTZ1 or GSTT2B or GSTM1 or GSTM5 or GSTM3 or MGST3 or GSTO1 or HPGDS or GSTM4 or GSTA4 or GSTA3 or GSTA5 or GSTK1 or GSTM2 or GSTA1 or GSTA2. PMID 9380738, 12119004, 12119004, 12119004, 9380738, 12119004, 9380738, 9380738. MetaNetX MNXR103550.
- 17beta-estradiol-3,4-quinone + GSH <=> 4-hydroxy-17beta-estradiol-2-S-glutathione in the endoplasmic reticulum. MAR02097 (EC 2.5.1.18), encoded by MGST1 or GSTO2 or GSTP1 or MGST2 or GSTT2 or GSTZ1 or GSTT2B or GSTM1 or GSTM5 or GSTM3 or MGST3 or GSTO1 or HPGDS or GSTM4 or GSTA4 or GSTA3 or GSTA5 or GSTK1 or GSTM2 or GSTA1 or GSTA2. PMID 12119004, 9380738, 9380738, 12119004, 9380738, 12119004, 9380738, 12119004. MetaNetX MNXR103549.
- 17beta-estradiol-2,3-quinone + GSH <=> 2-hydroxy-17beta-estradiol-4-S-glutathione in the endoplasmic reticulum. MAR02108 (EC 2.5.1.18), encoded by MGST1 or GSTO2 or GSTP1 or MGST2 or GSTT2 or GSTZ1 or GSTT2B or GSTM1 or GSTM5 or GSTM3 or MGST3 or GSTO1 or HPGDS or GSTM4 or GSTA4 or GSTA3 or GSTA5 or GSTK1 or GSTM2 or GSTA1 or GSTA2. PMID 9705753. MetaNetX MNXR103529.
- 17beta-estradiol-2,3-quinone + GSH <=> 2-hydroxy-17beta-estradiol-1-S-glutathione in the endoplasmic reticulum. MAR02112 (EC 2.5.1.18), encoded by MGST1 or GSTO2 or GSTP1 or MGST2 or GSTT2 or GSTZ1 or GSTT2B or GSTM1 or GSTM5 or GSTM3 or MGST3 or GSTO1 or HPGDS or GSTM4 or GSTA4 or GSTA3 or GSTA5 or GSTK1 or GSTM2 or GSTA1 or GSTA2. PMID 9380738. MetaNetX MNXR103650.
- 2-hydroxyestrone-1-S-glutathione <=> estrone-2,3-quinone + GSH in the peroxisome. MAR02071 (EC 2.5.1.18), encoded by MGST1 or GSTO2 or GSTP1 or MGST2 or GSTT2 or GSTZ1 or GSTT2B or GSTM1 or GSTM5 or GSTM3 or MGST3 or GSTO1 or HPGDS or GSTM4 or GSTA4 or GSTA3 or GSTA5 or GSTK1 or GSTM2 or GSTA1 or GSTA2. PMID 9380738, 12119004, 12119004, 12119004, 12119004, 9380738, 9380738, 9380738. MetaNetX MNXR103548.
- 2-hydroxyestrone-4-S-glutathione <=> estrone-2,3-quinone + GSH in the peroxisome. MAR02075 (EC 2.5.1.18), encoded by MGST1 or GSTO2 or GSTP1 or MGST2 or GSTT2 or GSTZ1 or GSTT2B or GSTM1 or GSTM5 or GSTM3 or MGST3 or GSTO1 or HPGDS or GSTM4 or GSTA4 or GSTA3 or GSTA5 or GSTK1 or GSTM2 or GSTA1 or GSTA2. PMID 9380738. MetaNetX MNXR103651.
- 4-hydroxyestrone-2-S-glutathione <=> estrone-3,4-quinone + GSH in the peroxisome. MAR02086 (EC 2.5.1.18), encoded by MGST1 or GSTO2 or GSTP1 or MGST2 or GSTT2 or GSTZ1 or GSTT2B or GSTM1 or GSTM5 or GSTM3 or MGST3 or GSTO1 or HPGDS or GSTM4 or GSTA4 or GSTA3 or GSTA5 or GSTK1 or GSTM2 or GSTA1 or GSTA2. PMID 9380738, 12119004, 12119004, 12119004, 9380738, 12119004, 9380738, 9380738. MetaNetX MNXR103550.
- 17beta-estradiol-3,4-quinone + GSH <=> 4-hydroxy-17beta-estradiol-2-S-glutathione in the peroxisome. MAR02098 (EC 2.5.1.18), encoded by MGST1 or GSTO2 or GSTP1 or MGST2 or GSTT2 or GSTZ1 or GSTT2B or GSTM1 or GSTM5 or GSTM3 or MGST3 or GSTO1 or HPGDS or GSTM4 or GSTA4 or GSTA3 or GSTA5 or GSTK1 or GSTM2 or GSTA1 or GSTA2. PMID 12119004, 9380738, 9380738, 12119004, 9380738, 12119004, 9380738, 12119004. MetaNetX MNXR103549.
- 17beta-estradiol-2,3-quinone + GSH <=> 2-hydroxy-17beta-estradiol-4-S-glutathione in the peroxisome. MAR02109 (EC 2.5.1.18), encoded by MGST1 or GSTO2 or GSTP1 or MGST2 or GSTT2 or GSTZ1 or GSTT2B or GSTM1 or GSTM5 or GSTM3 or MGST3 or GSTO1 or HPGDS or GSTM4 or GSTA4 or GSTA3 or GSTA5 or GSTK1 or GSTM2 or GSTA1 or GSTA2. PMID 9705753. MetaNetX MNXR103529.
- 17beta-estradiol-2,3-quinone + GSH <=> 2-hydroxy-17beta-estradiol-1-S-glutathione in the peroxisome. MAR02113 (EC 2.5.1.18), encoded by MGST1 or GSTO2 or GSTP1 or MGST2 or GSTT2 or GSTZ1 or GSTT2B or GSTM1 or GSTM5 or GSTM3 or MGST3 or GSTO1 or HPGDS or GSTM4 or GSTA4 or GSTA3 or GSTA5 or GSTK1 or GSTM2 or GSTA1 or GSTA2. PMID 9380738. MetaNetX MNXR103650.
- 17beta-estradiol-3,4-semiquinone + 2 H2O => 4-hydroxy-17beta-estradiol + H2O2 in the lysosome. MAR02089 (EC 1.11.1.7, 1.11.1.8, 1.11.2.2), encoded by MPO or TPO or PRDX6 or EPX or LPO. Closed in the default model.
- 17beta-estradiol-3,4-semiquinone + O2 => 17beta-estradiol-3,4-quinone + O2- in the cytosol. MAR02091, no gene assigned. PMID 9380738, 9380738, 9380738. MetaNetX MNXR103535.
- 17beta-estradiol-2,3-semiquinone + 2 H2O <=> 2-hydroxyestradiol-17beta + H+ + H2O2 in the lysosome. MAR02100 (EC 1.11.1.7, 1.11.1.8, 1.11.2.2), encoded by MPO or TPO or PRDX6 or EPX or LPO.
- 17beta-estradiol-2,3-semiquinone + O2 => 17beta-estradiol-2,3-quinone + H+ + O2- in the cytosol. MAR02102, no gene assigned. PMID 9380738, 9380738, 9380738. MetaNetX MNXR103534.

Genes: CYP3A43, CYP2D6, CYP3A5, CYP2C18, CYP2E1, CYP2J2, CYP19A1, CYP1B1, CYP2C9, CYP2C8, CYP1A1, CYP1A2, CYP4B1, CYP2U1, CYP3A4, CYP3A7, CYP2C19, CYP2S1, CYP4F11, CYP4Z1, CYP4F12, CYP4X1, CYP4F8, CYP2B6, CYP2F1, CYP2A13, CYP2A7, CYP2A6, CYP3A7-CYP3A51P, HSD17B6, HSD17B2, HSD17B1, HSD17B7, HSD17B12, HSD17B11, HSD17B8, SULT1E1, SULT1A1, SULT1A3, ARSD, STS, ARSL, COMT, LRRC51, TOMT, MPO, TPO, PRDX6, EPX, LPO, MGST1, GSTO2, GSTP1, MGST2, GSTT2, GSTZ1, GSTT2B, GSTM1, GSTM5, GSTM3, MGST3, GSTO1, HPGDS, GSTM4, GSTA4, GSTA3, GSTA5, GSTK1, GSTM2, GSTA1, GSTA2